L-phenylalanine degradation III in an organism or community that the file does not name
Subsystem of C_beijerinckii_791 (DriesClose/Validation-PaRMMoSaHN), a genome-scale metabolic model of an organism or community that the file does not name. It holds 20 reactions and 14 genes.

- 2-Oxoglutarate + L-Tryptophan ⇌ L-Glutamate + Indolepyruvate in the cytosol. L-Tryptophan:2-oxoglutarate aminotransferase (EC 2.6.1.1, 2.6.1.57, 2.6.1.27), encoded by HFBJIN_09260 or HFBJIN_21080 or HFBJIN_22180.
- 2-Oxoglutarate + L-Phenylalanine ⇌ L-Glutamate + Phenylpyruvate in the cytosol. L-Phenylalanine:2-oxoglutarate aminotransferase (EC 2.6.1.1, 2.6.1.57, 2.6.1.27), encoded by HFBJIN_09260 or HFBJIN_21080 or HFBJIN_22180.
- 2-Oxoglutarate + 5-Hydroxy-L-tryptophan ⇌ L-Glutamate + 5-Hydroxyindolepyruvate in the cytosol. 5-Hydroxy-L-tryptophan:2-oxoglutarate aminotransferase (EC 2.6.1.1, 2.6.1.57, 2.6.1.27), encoded by HFBJIN_09260 or HFBJIN_21080 or HFBJIN_22180.
- NAD + Ethanol ⇌ H+ + NADH + Acetaldehyde in the cytosol. Ethanol:NAD+ oxidoreductase (EC 1.1.1.1), encoded by HFBJIN_01535 or HFBJIN_08115.
- NAD + Glycerol ⇌ H+ + NADH + D-Glyceraldehyde in the cytosol. Glycerol:NAD+ oxidoreductase (EC 1.1.1.1), encoded by HFBJIN_01535 or HFBJIN_08115 or HFBJIN_18060 or HFBJIN_19080.
- NAD + Retinol ⇌ H+ + NADH + Retinal in the cytosol. Retinol:NAD+ oxidoreductase (EC 1.1.1.1), encoded by HFBJIN_01535 or HFBJIN_08115 or HFBJIN_17920.
- H+ + NADH + Propanal ⇌ NAD + Optal in the cytosol. Propane-1,3-diol:NAD+ 1-oxidoreductase (EC 1.1.1.1), encoded by HFBJIN_01535 or HFBJIN_08115 or HFBJIN_08875 or HFBJIN_10030 or HFBJIN_11365 or HFBJIN_12605 or HFBJIN_22385 or HFBJIN_23140.
- NAD + 2-phenylethanol ⇌ H+ + NADH + alpha-Tolualdehyde in the cytosol. Phenylethylalcohol:NAD+ oxidoreductase (EC 1.1.1.1), encoded by HFBJIN_01535 or HFBJIN_08115.
- NAD + Tyrosol ⇌ H+ + NADH + 4-Hydroxyphenylacetaldehyde in the cytosol. 4-Hydroxyphenylethanol:NAD+ oxidoreductase (EC 1.1.1.1), encoded by HFBJIN_01535 or HFBJIN_08115.
- NAD + 5beta-Cholestane-3alpha,7alpha,26-triol ⇌ H+ + NADH + 3alpha,7alpha-Dihydroxy-5beta-cholestan-26-al in the cytosol. rxn03282 (EC 1.1.1.1), encoded by HFBJIN_01535 or HFBJIN_08115.
- NAD + 3,4-Dihydroxyphenylethyleneglycol ⇌ H+ + NADH + 3,4-Dihydroxymandelaldehyde in the cytosol. 3,4-Dihydroxyphenylethyleneglycol:NAD+ oxidoreductase (EC 1.1.1.1), encoded by HFBJIN_01535 or HFBJIN_08115.
- NAD + Isoamyl alcohol ⇌ H+ + NADH + 3-Methylbutanal in the cytosol. 3-Methylbutanol:NAD(P) oxidoreductase (EC 1.1.1.1), encoded by HFBJIN_01535 or HFBJIN_08115.
- NAD + 1-Naphthalenemethanol ⇌ H+ + NADH + 1-Naphthaldehyde in the cytosol. 1-hydroxymethylnaphthalene:NAD+ oxidoreductase (EC 1.1.1.1), encoded by HFBJIN_01535 or HFBJIN_08115.
- NAD + (2-Naphthyl)methanol ⇌ H+ + NADH + 2-Naphthaldehyde in the cytosol. (2-naphthyl)methanol:NAD+ oxidoreductase (EC 1.1.1.1), encoded by HFBJIN_01535 or HFBJIN_08115.
- H+ + NADH + Chloral hydrate → H2O + NAD + Trichloroethanol in the cytosol. Trichloroethanol:NAD+ oxidoreductase (EC 1.1.1.1), encoded by HFBJIN_01535 or HFBJIN_08115.
- H+ + NADH + Aldophosphamide ⇌ NAD + Alcophosphamide in the cytosol. alcophosphamide:NAD+ oxidoreductase (EC 1.1.1.1), encoded by HFBJIN_01535 or HFBJIN_08115.
- NAD + 2-Phenyl-1,3-propanediol monocarbamate ⇌ H+ + NADH + 3-Carbamoyl-2-phenylpropionaldehyde in the cytosol. 2-phenyl-1,3-propanediol monocarbamate:NAD+ oxidoreductase (EC 1.1.1.1), encoded by HFBJIN_01535 or HFBJIN_08115.
- NAD + 4-Hydroxy-5-phenyltetrahydro-1,3-oxazin-2-one ⇌ H+ + NADH + 5-Phenyl-1,3-oxazinane-2,4-dione in the cytosol. 4-hydroxy-5-phenyltetrahydro-1,3-oxazin-2-one:NAD+ oxidoreductase (EC 1.1.1.1), encoded by HFBJIN_01535 or HFBJIN_08115.
- NAD + trans-3-Chloro-2-propene-1-ol ⇌ H+ + NADH + 3-Chloroallyl aldehyde in the cytosol. trans-3-Chloro-2-propene-1-ol:NAD+ oxidoreductase (EC 1.1.1.1), encoded by HFBJIN_01535 or HFBJIN_08115.
- NAD + cis-3-Chloro-2-propene-1-ol ⇌ H+ + NADH + cis-3-Chloroallyl aldehyde in the cytosol. cis-3-Chloro-2-propene-1-ol:NAD+ oxidoreductase (EC 1.1.1.1), encoded by HFBJIN_01535 or HFBJIN_08115.